One subsystem of 2047.689 (emmamglass/PATHGENN), a genome-scale metabolic model of Rothia dentocariosa: 8 reactions and 11 genes.
The model file names no subsystems; reactions are grouped by the subsystem or pathway that their identifiers have in BiGG, VMH, KEGG or MetaCyc, so a group may be only a fragment of its pathway.
The model names genes by KEGG entries, such as suam:BOO69_17030. These are probably homologs, not this organism's own genes.

reaction | equation | compartment | EC | gene rule | PMID
S-adenosylmethioninamine:cadaverine 3-aminopropyltransferase | Cadaverine + S-Adenosylmethioninamine ⇌ Aminopropylcadaverine + H+ + 5-Methylthioadenosine | cytosol | 2.5.1.16 | suam:BOO69_17030 or har:HEAR2543 | -
Cytosol Aminopeptidase | R-S-Cysteinylglycine + H2O ⇌ Glycine + R-S-Alanine | cytosol | 3.4.11.1, 3.4.11.2, 3.4.11.23 | nii:Nit79A3_1360 or rdn:HMPREF0733_10004 or rdn:HMPREF0733_12102 or rdn:HMPREF0733_11914 | -
L-cysteinylglycine dipeptidase | Cys-Gly + H2O ⇌ Glycine + L-Cysteine | cytosol | 3.4.11.1, 3.4.11.2, 3.4.11.23 | nii:Nit79A3_1360 or rdn:HMPREF0733_10004 or rdn:HMPREF0733_12102 or rdn:HMPREF0733_11914 | -
Gamma-Glutamylcysteine Synthetase | ATP + L-Glutamate + L-Cysteine → gamma-Glutamylcysteine + ADP + Phosphate + H+ | cytosol | 6.3.2.2 | rdn:HMPREF0733_10251 or req:REQ_04660 | -
GLUTATHIONE PEROXIDASE 6 | H2O2 + 2 GSH → 2 H2O + Oxidized glutathione | cytosol | 1.11.1.9 | gaa:HX109_13790 | -
Glutathione Reductase (Nadph) | NADPH + H+ + Oxidized glutathione ⇌ NADP + 2 GSH | cytosol | 1.6.4.2, 1.8.1.7 | llm:llmg_2331 | -
gamma-L-Glutamyl-L-cysteinyl-glycine:spermidine ligase (ADP-forming) | ATP + GSH + Spermidine → Glutathionylspermidine + ADP + Phosphate + H+ | cytosol | 6.3.1.8, 6.3.1.9 | prj:NCTC6933_01941 | -
gamma-L-Glutamyl-L-cysteinyl-glycine:spermidine amidase | H2O + Glutathionylspermidine ⇌ GSH + Spermidine | cytosol | 3.5.1.-, 3.5.1.78 | prj:NCTC6933_01941 | -

Subsystem: Glutathione metabolism